One subsystem of Bacillus_SEED_model (itsamit/GCM), a genome-scale metabolic model of Niallia circulans: 16 reactions and 20 genes.
The model file names no subsystems; reactions are grouped by the subsystem or pathway that their identifiers have in BiGG, VMH, KEGG or MetaCyc, so a group may be only a fragment of its pathway.

1. dimethyallyl diphosphate:NADP+ oxidoreductase, EC 1.17.1.2
   NADPH + H+ + 1-Hydroxy-2-methyl-2-butenyl -> H2O + NADP + DMAPP  (cytosol_0)
   Genes: fig|6666666.1052199.peg.5318

2. Isopentenyl-diphosphate delta3-delta2-isomerase, EC 5.3.3.2
   Isopentenyldiphosphate <-> DMAPP  (cytosol_0)
   Genes: fig|6666666.1052199.peg.2357

3. Dimethylallyl-diphosphate:isopentenyl-diphosphate, EC 2.5.1.1
   Isopentenyldiphosphate + DMAPP -> PPi + H+ + Geranyldiphosphate  (cytosol_0)
   Genes: unknown gene and (fig|6666666.1052199.peg.1679 or fig|6666666.1052199.peg.50) and unknown genes

4. Geranyl-diphosphate:isopentenyl-diphosphate geranyltrans-transferase, EC 2.5.1.10
   Isopentenyldiphosphate + Geranyldiphosphate -> PPi + H+ + Farnesyldiphosphate  (cytosol_0)
   Genes: (unknown gene and (fig|6666666.1052199.peg.1679 or fig|6666666.1052199.peg.50) and unknown genes or fig|6666666.1052199.peg.50 or fig|6666666.1052199.peg.1679

5. trans trans Farnesyl diphosphate isopentenyl diphosphate farnesyltranstransferase, EC 2.5.1.29
   Isopentenyldiphosphate + Farnesyldiphosphate -> PPi + H+ + Geranylgeranyl  (cytosol_0)
   Genes: fig|6666666.1052199.peg.239 or fig|6666666.1052199.peg.2985 or fig|6666666.1052199.peg.237 or fig|6666666.1052199.peg.2984

6. Undecaprenyl diphosphate synthase, EC 2.5.1.31
   8 Isopentenyldiphosphate + Farnesyldiphosphate <-> 8 PPi + 8 H+ + Bactoprenyl  (cytosol_0)
   Genes: fig|6666666.1052199.peg.1002 or fig|6666666.1052199.peg.1286

7. 1-Deoxy-D-xylulose-5-phosphate isomeroreductase, EC 1.1.1.267
   NADP + 2-C-methyl-D-erythritol4-phosphate <-> NADPH + H+ + 1-deoxy-D-xylulose5-phosphate  (cytosol_0)
   Genes: fig|6666666.1052199.peg.1284

8. 1-hydroxy-2-methyl-2-(E)-butenyl 4-diphosphate reductase (dmpp), EC 1.17.1.2
   NADH + H+ + 1-Hydroxy-2-methyl-2-butenyl -> H2O + NAD + DMAPP  (cytosol_0)
   Genes: fig|6666666.1052199.peg.5318

9. ATP:(R)-mevalonate 5-phosphotransferase, EC 2.7.1.36
   ATP + Mevalonic <-> ADP + H+ + 5-phosphomevalonate  (cytosol_0)
   Genes: fig|6666666.1052199.peg.2360 or fig|6666666.1052199.peg.2932 or fig|6666666.1052199.peg.4621 or fig|6666666.1052199.peg.1763

10. ATP:(R)-5-phosphomevalonate phosphotransferase, EC 2.7.4.2
   ATP + H+ + 5-phosphomevalonate <-> ADP + 5-diphosphomevalonate  (cytosol_0)
   Genes: fig|6666666.1052199.peg.2358

11. ATP R 5 diphosphomevalonate carboxy lyase adding ATP isopentenyl diphosphate forming, EC 4.1.1.33
   ATP + 5-diphosphomevalonate -> ADP + Phosphate + CO2 + Isopentenyldiphosphate  (cytosol_0)
   Genes: fig|6666666.1052199.peg.2359

12. isopentenyl diphosphate NAD plus oxidoreductase, EC 1.17.1.2
   NADH + H+ + 1-Hydroxy-2-methyl-2-butenyl -> H2O + NAD + Isopentenyldiphosphate  (cytosol_0)
   Genes: fig|6666666.1052199.peg.5318

13. CTP: 2-C-Methyl-D-erythritol 4-phosphate cytidylyltransferase, EC 2.7.7.60
   CTP + 2-C-methyl-D-erythritol4-phosphate <-> PPi + 4--cytidine5-diphospho-2-C-methyl-D-erythritol  (cytosol_0)
   Genes: fig|6666666.1052199.peg.3236

14. ATP 4 Cytidine 5 diphospho 2 C methyl D erythritol 2 phosphotransferase, EC 2.7.1.148
   ATP + 4--cytidine5-diphospho-2-C-methyl-D-erythritol <-> ADP + H+ + 2-phospho-4--cytidine5-diphospho-2-C-methyl-D-erythritol  (cytosol_0)
   Genes: fig|6666666.1052199.peg.3284

15. 2 Phospho 4 cytidine 5 diphospho 2 C methyl D erythritol CMP lyase cyclizing, EC 4.6.1.12
   2-phospho-4--cytidine5-diphospho-2-C-methyl-D-erythritol <-> CMP + 2-C-methyl-D-erythritol2-4-cyclodiphosphate  (cytosol_0)
   Genes: fig|6666666.1052199.peg.3235

16. isopentenyl-diphosphate:NAD(P)+ oxidoreductase, EC 1.17.1.2
   NADPH + H+ + 1-Hydroxy-2-methyl-2-butenyl -> H2O + NADP + Isopentenyldiphosphate  (cytosol_0)
   Genes: fig|6666666.1052199.peg.5318

Genes: fig|6666666.1052199.peg.5318, fig|6666666.1052199.peg.239, fig|6666666.1052199.peg.2985, fig|6666666.1052199.peg.237, fig|6666666.1052199.peg.2984, fig|6666666.1052199.peg.1284, fig|6666666.1052199.peg.2357, fig|6666666.1052199.peg.3235, fig|6666666.1052199.peg.3284, fig|6666666.1052199.peg.2359, fig|6666666.1052199.peg.2360, fig|6666666.1052199.peg.2932, fig|6666666.1052199.peg.4621, fig|6666666.1052199.peg.1763, fig|6666666.1052199.peg.3236, fig|6666666.1052199.peg.1679, fig|6666666.1052199.peg.50, fig|6666666.1052199.peg.2358, fig|6666666.1052199.peg.1002, fig|6666666.1052199.peg.1286

Subsystem: Terpenoid backbone biosynthesis